Pathway: Biosynthesis of secondary metabolites - Komagataeibacter xylinus (part 1 of 2)
KEGG pathway gxl01110
Organism: Komagataeibacter xylinus (Prokaryotes > Bacteria > Alphaproteobacteria > Komagataeibacter)
The steps and any description are KEGG's general ones. This genome's genes are matched to them by orthology.
Class: Pathway map

Valine/isoleucine biosynthesis, pyruvate => valine / 2-oxobutanoate => isoleucine (module M00019, complete in this genome):
(1) Pyruvate <=> (S)-2-Acetolactate. (S)-2-Acetolactate + CO2 <=> 2 Pyruvate (R00226, EC 2.2.1.6). Catalysed by acetolactate synthase I/II/III large subunit: H845_2638, H845_39; acetolactate synthase I/III small subunit: H845_40.
(2) (S)-2-Acetolactate <=> 3-Hydroxy-3-methyl-2-oxobutanoic acid (R05071, EC 1.1.1.86). Catalysed by ketol-acid reductoisomerase: H845_41.
(3) 3-Hydroxy-3-methyl-2-oxobutanoic acid <=> (R)-2,3-Dihydroxy-3-methylbutanoate. (R)-2,3-Dihydroxy-3-methylbutanoate + NADP+ <=> 3-Hydroxy-3-methyl-2-oxobutanoic acid + NADPH + H+ (R04440, EC 1.1.1.86). Catalysed by ketol-acid reductoisomerase: H845_41.
Alternative to steps 2-3: (S)-2-Acetolactate => (R)-2,3-Dihydroxy-3-methylbutanoate. (R)-2,3-Dihydroxy-3-methylbutanoate + NADP+ <=> (S)-2-Acetolactate + NADPH + H+ (R04439, EC 1.1.1.86). Catalysed by ketol-acid reductoisomerase: H845_41.
(4) (R)-2,3-Dihydroxy-3-methylbutanoate <=> 3-Methyl-2-oxobutanoic acid. (R)-2,3-Dihydroxy-3-methylbutanoate <=> 3-Methyl-2-oxobutanoic acid + H2O (R04441, EC 4.2.1.9). Catalysed by dihydroxy-acid dehydratase: H845_2858.
(5) 3-Methyl-2-oxobutanoic acid <=> L-Valine. L-Valine + 2-Oxoglutarate <=> 3-Methyl-2-oxobutanoic acid + L-Glutamate (R01214, EC 2.6.1.42). Catalysed by branched-chain amino acid aminotransferase: H845_2978, H845_3181.
(6) New starting compound: 2-Oxobutanoate <=> (S)-2-Aceto-2-hydroxybutanoate. Pyruvate + 2-Oxobutanoate <=> (S)-2-Aceto-2-hydroxybutanoate + CO2 (R08648, EC 2.2.1.6). Catalysed by acetolactate synthase I/II/III large subunit: H845_2638, H845_39; acetolactate synthase I/III small subunit: H845_40.
(7) (S)-2-Aceto-2-hydroxybutanoate <=> (R)-3-Hydroxy-3-methyl-2-oxopentanoate (R05069, EC 1.1.1.86). Catalysed by ketol-acid reductoisomerase: H845_41.
(8) (R)-3-Hydroxy-3-methyl-2-oxopentanoate <=> (R)-2,3-Dihydroxy-3-methylpentanoate. (R)-2,3-Dihydroxy-3-methylpentanoate + NADP+ <=> (R)-3-Hydroxy-3-methyl-2-oxopentanoate + NADPH + H+ (R05068, EC 1.1.1.86). Catalysed by ketol-acid reductoisomerase: H845_41.
(9) (R)-2,3-Dihydroxy-3-methylpentanoate <=> (S)-3-Methyl-2-oxopentanoic acid. (R)-2,3-Dihydroxy-3-methylpentanoate <=> (S)-3-Methyl-2-oxopentanoic acid + H2O (R05070, EC 4.2.1.9). Catalysed by dihydroxy-acid dehydratase: H845_2858.
(10) (S)-3-Methyl-2-oxopentanoic acid <=> L-Isoleucine. L-Isoleucine + 2-Oxoglutarate <=> (S)-3-Methyl-2-oxopentanoic acid + L-Glutamate (R02199, EC 2.6.1.42). Catalysed by branched-chain amino acid aminotransferase: H845_2978, H845_3181.

Histidine biosynthesis, PRPP => histidine (module M00026, complete in this genome):
(1) 5-Phospho-alpha-D-ribose 1-diphosphate <=> 1-(5-Phospho-D-ribosyl)-ATP. 1-(5-Phospho-D-ribosyl)-ATP + Diphosphate <=> ATP + 5-Phospho-alpha-D-ribose 1-diphosphate (R01071, EC 2.4.2.17). Catalysed by ATP phosphoribosyltransferase: H845_2531; ATP phosphoribosyltransferase regulatory subunit: H845_442.
(2) 1-(5-Phospho-D-ribosyl)-ATP <=> Phosphoribosyl-AMP. 1-(5-Phospho-D-ribosyl)-ATP + H2O <=> Phosphoribosyl-AMP + Diphosphate (R04035, EC 3.6.1.31). Catalysed by phosphoribosyl-ATP pyrophosphohydrolase: H845_2479, H845_2953.
(3) Phosphoribosyl-AMP <=> 5-(5-Phospho-D-ribosylaminoformimino)-1-(5-phosphoribosyl)-imidazole-4-carboxamide. Phosphoribosyl-AMP + H2O <=> 5-(5-Phospho-D-ribosylaminoformimino)-1-(5-phosphoribosyl)-imidazole-4-carboxamide (R04037, EC 3.5.4.19). Catalysed by phosphoribosyl-AMP cyclohydrolase: H845_1759.
(4) 5-(5-Phospho-D-ribosylaminoformimino)-1-(5-phosphoribosyl)-imidazole-4-carboxamide <=> N-(5'-Phospho-D-1'-ribulosylformimino)-5-amino-1-(5''-phospho-D-ribosyl)-4-imidazolecarboxamide (R04640, EC 5.3.1.16). Catalysed by phosphoribosylformimino-5-aminoimidazole carboxamide ribotide isomerase: H845_2477.
(5) N-(5'-Phospho-D-1'-ribulosylformimino)-5-amino-1-(5''-phospho-D-ribosyl)-4-imidazolecarboxamide <=> D-erythro-1-(Imidazol-4-yl)glycerol 3-phosphate. N-(5'-Phospho-D-1'-ribulosylformimino)-5-amino-1-(5''-phospho-D-ribosyl)-4-imidazolecarboxamide + L-Glutamine <=> D-erythro-1-(Imidazol-4-yl)glycerol 3-phosphate + 1-(5'-Phosphoribosyl)-5-amino-4-imidazolecarboxamide + L-Glutamate (R04558, EC 4.3.2.10). Catalysed by imidazole glycerol-phosphate synthase subunit HisF: H845_2478; imidazole glycerol-phosphate synthase subunit HisH: H845_2476.
(6) D-erythro-1-(Imidazol-4-yl)glycerol 3-phosphate <=> 3-(Imidazol-4-yl)-2-oxopropyl phosphate. D-erythro-1-(Imidazol-4-yl)glycerol 3-phosphate <=> 3-(Imidazol-4-yl)-2-oxopropyl phosphate + H2O (R03457, EC 4.2.1.19). Catalysed by imidazoleglycerol-phosphate dehydratase: H845_2474.
(7) 3-(Imidazol-4-yl)-2-oxopropyl phosphate <=> L-Histidinol phosphate. L-Histidinol phosphate + 2-Oxoglutarate <=> 3-(Imidazol-4-yl)-2-oxopropyl phosphate + L-Glutamate (R03243, EC 2.6.1.9). Catalysed by histidinol-phosphate aminotransferase: H845_1152, H845_2913.
(8) L-Histidinol phosphate <=> L-Histidinol. L-Histidinol phosphate + H2O <=> L-Histidinol + Orthophosphate (R03013, EC 3.1.3.15). Catalysed by histidinol-phosphatase: H845_1656.
(9) L-Histidinol <=> L-Histidinal. L-Histidinol + NAD+ <=> L-Histidinal + NADH + H+ (R03012, EC 1.1.1.23). Catalysed by histidinol dehydrogenase: H845_1133, H845_2532.
(10) L-Histidinal <=> L-Histidine. L-Histidinal + H2O + NAD+ <=> L-Histidine + NADH + H+ (R01163, EC 1.1.1.23). Catalysed by histidinol dehydrogenase: H845_1133, H845_2532.

Shikimate pathway, phosphoenolpyruvate + erythrose-4P => chorismate (module M00022, complete in this genome):
(1) Phosphoenolpyruvate + D-Erythrose 4-phosphate <=> 2-Dehydro-3-deoxy-D-arabino-heptonate 7-phosphate. Phosphoenolpyruvate + D-Erythrose 4-phosphate + H2O <=> 2-Dehydro-3-deoxy-D-arabino-heptonate 7-phosphate + Orthophosphate (R01826, EC 2.5.1.54). Catalysed by 3-deoxy-7-phosphoheptulonate synthase: H845_477.
(2) 2-Dehydro-3-deoxy-D-arabino-heptonate 7-phosphate <=> 3-Dehydroquinate. 2-Dehydro-3-deoxy-D-arabino-heptonate 7-phosphate <=> 3-Dehydroquinate + Orthophosphate (R03083, EC 4.2.3.4). Catalysed by shikimate kinase / 3-dehydroquinate synthase: H845_496.
(3) 3-Dehydroquinate <=> 3-Dehydroshikimate. 3-Dehydroquinate <=> 3-Dehydroshikimate + H2O (R03084, EC 4.2.1.10). Catalysed by 3-dehydroquinate dehydratase II: H845_3058.
(4) 3-Dehydroshikimate <=> Shikimate. Shikimate + NADP+ <=> 3-Dehydroshikimate + NADPH + H+ (R02413, EC 1.1.1.25). Catalysed by shikimate dehydrogenase: H845_884.
(5) Shikimate <=> Shikimate 3-phosphate. ATP + Shikimate <=> ADP + Shikimate 3-phosphate (R02412, EC 2.7.1.71). Catalysed by shikimate kinase / 3-dehydroquinate synthase: H845_496.
(6) Shikimate 3-phosphate <=> 5-O-(1-Carboxyvinyl)-3-phosphoshikimate. Phosphoenolpyruvate + Shikimate 3-phosphate <=> Orthophosphate + 5-O-(1-Carboxyvinyl)-3-phosphoshikimate (R03460, EC 2.5.1.19). Catalysed by 3-phosphoshikimate 1-carboxyvinyltransferase: H845_2277.
(7) 5-O-(1-Carboxyvinyl)-3-phosphoshikimate <=> Chorismate. 5-O-(1-Carboxyvinyl)-3-phosphoshikimate <=> Chorismate + Orthophosphate (R01714, EC 4.2.3.5). Catalysed by chorismate synthase: H845_1730.

Tryptophan biosynthesis, chorismate => tryptophan (module M00023, complete in this genome):
(1) Chorismate <=> Anthranilate. Chorismate + Ammonia <=> Anthranilate + Pyruvate + H2O (R00985, EC 4.1.3.27). Catalysed by anthranilate synthase component I: H845_1907; anthranilate synthase component II: H845_1905, H845_1906. Alternatively: Chorismate + L-Glutamine <=> Anthranilate + Pyruvate + L-Glutamate (R00986, EC 4.1.3.27). Catalysed by anthranilate synthase component I: H845_1907; anthranilate synthase component II: H845_1905, H845_1906.
(2) Anthranilate <=> N-(5-Phospho-D-ribosyl)anthranilate. N-(5-Phospho-D-ribosyl)anthranilate + Diphosphate <=> Anthranilate + 5-Phospho-alpha-D-ribose 1-diphosphate (R01073, EC 2.4.2.18). Catalysed by anthranilate phosphoribosyltransferase: H845_1904.
(3) N-(5-Phospho-D-ribosyl)anthranilate <=> 1-(2-Carboxyphenylamino)-1-deoxy-D-ribulose 5-phosphate (R03509, EC 5.3.1.24). Catalysed by phosphoribosylanthranilate isomerase: H845_3073.
(4) 1-(2-Carboxyphenylamino)-1-deoxy-D-ribulose 5-phosphate <=> Indoleglycerol phosphate. 1-(2-Carboxyphenylamino)-1-deoxy-D-ribulose 5-phosphate <=> Indoleglycerol phosphate + CO2 + H2O (R03508, EC 4.1.1.48). Catalysed by indole-3-glycerol phosphate synthase: H845_1903.
(5) Indoleglycerol phosphate <=> L-Tryptophan. L-Serine + Indoleglycerol phosphate <=> L-Tryptophan + D-Glyceraldehyde 3-phosphate + H2O (R02722, EC 4.2.1.20). Catalysed by tryptophan synthase alpha chain: H845_3125; tryptophan synthase beta chain: H845_3124.

Threonine biosynthesis, aspartate => homoserine => threonine (module M00018, complete in this genome):
(1) L-Aspartate <=> 4-Phospho-L-aspartate. ATP + L-Aspartate <=> ADP + 4-Phospho-L-aspartate (R00480, EC 2.7.2.4). Catalysed by aspartate kinase: H845_1688.
(2) 4-Phospho-L-aspartate <=> L-Aspartate 4-semialdehyde. L-Aspartate 4-semialdehyde + Orthophosphate + NADP+ <=> 4-Phospho-L-aspartate + NADPH + H+ (R02291, EC 1.2.1.11). Catalysed by aspartate-semialdehyde dehydrogenase: H845_3010.
(3) L-Aspartate 4-semialdehyde <=> L-Homoserine. L-Homoserine + NAD+ <=> L-Aspartate 4-semialdehyde + NADH + H+ (R01773, EC 1.1.1.3). Catalysed by homoserine dehydrogenase: H845_2549. Alternatively: L-Homoserine + NADP+ <=> L-Aspartate 4-semialdehyde + NADPH + H+ (R01775, EC 1.1.1.3). Catalysed by homoserine dehydrogenase: H845_2549.
(4) L-Homoserine <=> O-Phospho-L-homoserine. ATP + L-Homoserine <=> ADP + O-Phospho-L-homoserine (R01771, EC 2.7.1.39). Catalysed by homoserine kinase type II: H845_2106.
(5) O-Phospho-L-homoserine <=> L-Threonine. O-Phospho-L-homoserine + H2O <=> L-Threonine + Orthophosphate (R01466, EC 4.2.3.1). Catalysed by threonine synthase: H845_571.

Leucine biosynthesis, 2-oxoisovalerate => 2-oxoisocaproate (module M00432, complete in this genome):
(1) 3-Methyl-2-oxobutanoic acid + Acetyl-CoA <=> alpha-Isopropylmalate. alpha-Isopropylmalate + CoA <=> Acetyl-CoA + 3-Methyl-2-oxobutanoic acid + H2O (R01213, EC 2.3.3.13). Catalysed by 2-isopropylmalate synthase: H845_364.
(2) alpha-Isopropylmalate <=> (2R,3S)-3-Isopropylmalate. alpha-Isopropylmalate <=> 2-Isopropylmaleate + H2O (R03968, EC 4.2.1.33). Catalysed by 3-isopropylmalate/(R)-2-methylmalate dehydratase large subunit: H845_2092; 3-isopropylmalate/(R)-2-methylmalate dehydratase small subunit: H845_2091. Then: (2R,3S)-3-Isopropylmalate <=> 2-Isopropylmaleate + H2O (R04001, EC 4.2.1.33). Catalysed by 3-isopropylmalate/(R)-2-methylmalate dehydratase large subunit: H845_2092; 3-isopropylmalate/(R)-2-methylmalate dehydratase small subunit: H845_2091.
(3) (2R,3S)-3-Isopropylmalate => 4-Methyl-2-oxopentanoate. (2R,3S)-3-Isopropylmalate + NAD+ <=> (2S)-2-Isopropyl-3-oxosuccinate + NADH + H+ (R04426, EC 1.1.1.85). Catalysed by 3-isopropylmalate dehydrogenase: H845_2090. Then: 4-Methyl-2-oxopentanoate + CO2 <=> (2S)-2-Isopropyl-3-oxosuccinate (R01652). Non-enzymatic.

dTDP-L-Rha biosynthesis, Glc-1P => dTDP-L-Rha (module M00793, complete in this genome):
(1) D-Glucose 1-phosphate <=> dTDP-glucose. dTTP + D-Glucose 1-phosphate <=> Diphosphate + dTDP-glucose (R02328, EC 2.7.7.24). Catalysed by glucose-1-phosphate thymidylyltransferase: H845_6, H845_831.
(2) dTDP-glucose <=> dTDP-4-oxo-6-deoxy-D-glucose. dTDP-glucose <=> dTDP-4-oxo-6-deoxy-D-glucose + H2O (R06513, EC 4.2.1.46). Catalysed by dTDP-glucose 4,6-dehydratase: H845_5, H845_830.
(3) dTDP-4-oxo-6-deoxy-D-glucose <=> dTDP-4-dehydro-beta-L-rhamnose (R06514, EC 5.1.3.13). Catalysed by dTDP-4-dehydrorhamnose 3,5-epimerase: H845_812.
(4) dTDP-4-dehydro-beta-L-rhamnose <=> dTDP-L-rhamnose. dTDP-L-rhamnose + NADP+ <=> dTDP-4-dehydro-beta-L-rhamnose + NADPH + H+ (R02777, EC 1.1.1.133). Catalysed by dTDP-4-dehydrorhamnose reductase: H845_811.

Cysteine biosynthesis, serine => cysteine (module M00021, complete in this genome):
(1) L-Serine <=> O-Acetyl-L-serine. L-Serine + Acetyl-CoA <=> O-Acetyl-L-serine + CoA (R00586, EC 2.3.1.30). Catalysed by serine O-acetyltransferase: H845_359.
(2) O-Acetyl-L-serine + Hydrogen sulfide <=> L-Cysteine. O-Acetyl-L-serine + Hydrogen sulfide <=> L-Cysteine + Acetate (R00897, EC 2.5.1.47). Catalysed by cysteine synthase: H845_2494, H845_2647.

Riboflavin biosynthesis, plants and bacteria, GTP => riboflavin/FMN/FAD (module M00125, partly present):
(1) GTP <=> 2,5-Diamino-6-(5-phospho-D-ribosylamino)pyrimidin-4(3H)-one. GTP + 4 H2O <=> Formate + 2,5-Diamino-6-(5-phospho-D-ribosylamino)pyrimidin-4(3H)-one + 2 Orthophosphate (R00425, EC 3.5.4.25). Catalysed by 3,4-dihydroxy 2-butanone 4-phosphate synthase / GTP cyclohydrolase II: H845_3210.
(2) 2,5-Diamino-6-(5-phospho-D-ribosylamino)pyrimidin-4(3H)-one <=> 5-Amino-6-(5'-phosphoribosylamino)uracil. 2,5-Diamino-6-(5-phospho-D-ribosylamino)pyrimidin-4(3H)-one + H2O <=> 5-Amino-6-(5'-phosphoribosylamino)uracil + Ammonia (R03459, EC 3.5.4.26). Catalysed by diaminohydroxyphosphoribosylaminopyrimidine deaminase / 5-amino-6-(5-phosphoribosylamino)uracil reductase: H845_3212.
(3) 5-Amino-6-(5'-phosphoribosylamino)uracil <=> 5-Amino-6-(5'-phospho-D-ribitylamino)uracil. 5-Amino-6-(5'-phospho-D-ribitylamino)uracil + NADP+ <=> 5-Amino-6-(5'-phosphoribosylamino)uracil + NADPH + H+ (R03458, EC 1.1.1.193). Catalysed by diaminohydroxyphosphoribosylaminopyrimidine deaminase / 5-amino-6-(5-phosphoribosylamino)uracil reductase: H845_3212.
(4) 5-Amino-6-(5'-phospho-D-ribitylamino)uracil <=> 5-Amino-6-(1-D-ribitylamino)uracil. Reaction R07280. No gene is listed for this step.
(5) New starting compound: D-Ribulose 5-phosphate <=> L-3,4-Dihydroxybutan-2-one 4-phosphate. D-Ribulose 5-phosphate <=> L-3,4-Dihydroxybutan-2-one 4-phosphate + Formate (R07281, EC 4.1.99.12). Catalysed by 3,4-dihydroxy 2-butanone 4-phosphate synthase / GTP cyclohydrolase II: H845_3210.
(6) 5-Amino-6-(1-D-ribitylamino)uracil + L-3,4-Dihydroxybutan-2-one 4-phosphate <=> 6,7-Dimethyl-8-(D-ribityl)lumazine. 5-Amino-6-(1-D-ribitylamino)uracil + L-3,4-Dihydroxybutan-2-one 4-phosphate <=> 6,7-Dimethyl-8-(D-ribityl)lumazine + 2 H2O + Orthophosphate (R04457, EC 2.5.1.78). Catalysed by 6,7-dimethyl-8-ribityllumazine synthase: H845_3209.
(7) 6,7-Dimethyl-8-(D-ribityl)lumazine <=> Riboflavin. 2 6,7-Dimethyl-8-(D-ribityl)lumazine <=> Riboflavin + 5-Amino-6-(1-D-ribitylamino)uracil (R00066, EC 2.5.1.9). Catalysed by riboflavin synthase: H845_3211.
(8) Riboflavin <=> FMN. ATP + Riboflavin <=> ADP + FMN (R00549, EC 2.7.1.26). Catalysed by riboflavin kinase / FMN adenylyltransferase: H845_2503.
(9) FMN <=> FAD. ATP + FMN <=> Diphosphate + FAD (R00161, EC 2.7.7.2). Catalysed by riboflavin kinase / FMN adenylyltransferase: H845_2503.

Heme biosynthesis, plants and bacteria, glutamate => heme (module M00121, partly present):
(1) L-Glutamate <=> L-Glutamyl-tRNA(Glu). tRNA(Glu) + L-Glutamate + ATP <=> L-Glutamyl-tRNA(Glu) + Diphosphate + AMP (R05578, EC 6.1.1.17). Catalysed by glutamyl-tRNA synthetase: H845_2484, H845_480.
(2) L-Glutamyl-tRNA(Glu) <=> (S)-4-Amino-5-oxopentanoate. Reaction R04109. No gene is listed for this step.
(3) (S)-4-Amino-5-oxopentanoate <=> 5-Aminolevulinate. Reaction R02272. No gene is listed for this step.
(4) 5-Aminolevulinate <=> Porphobilinogen. 2 5-Aminolevulinate <=> Porphobilinogen + 2 H2O (R00036, EC 4.2.1.24). Catalysed by porphobilinogen synthase: H845_1723.
(5) Porphobilinogen <=> Hydroxymethylbilane. 4 Porphobilinogen + H2O <=> Hydroxymethylbilane + 4 Ammonia (R00084, EC 2.5.1.61). Catalysed by hydroxymethylbilane synthase: H845_581.
(6) Hydroxymethylbilane <=> Uroporphyrinogen III. Hydroxymethylbilane <=> Uroporphyrinogen III + H2O (R03165, EC 4.2.1.75). Catalysed by uroporphyrinogen-III synthase: H845_582.
(7) Uroporphyrinogen III <=> Coproporphyrinogen III. Uroporphyrinogen III <=> Coproporphyrinogen III + 4 CO2 (R03197, EC 4.1.1.37). Catalysed by uroporphyrinogen decarboxylase: H845_3168.
(8) Coproporphyrinogen III <=> Protoporphyrinogen IX. Coproporphyrinogen III + Oxygen <=> Protoporphyrinogen IX + 2 CO2 + 2 H2O (R03220, EC 1.3.3.3). Catalysed by coproporphyrinogen III oxidase: H845_590. Alternatively: Coproporphyrinogen III + 2 S-Adenosyl-L-methionine <=> Protoporphyrinogen IX + 2 CO2 + 2 L-Methionine + 2 5'-Deoxyadenosine (R06895, EC 1.3.98.3). Catalysed by oxygen-independent coproporphyrinogen III oxidase: H845_3159.
(9) Protoporphyrinogen IX => Protoporphyrin. Protoporphyrinogen IX + 3 Acceptor <=> Protoporphyrin + 3 Reduced acceptor (R12605, EC 1.3.99.-). Catalysed by protoporphyrinogen IX oxidase: H845_3170.
(10) Protoporphyrin <=> Heme. Protoporphyrin + Fe2+ <=> Heme + 2 H+ (R00310, EC 4.98.1.1). Catalysed by protoporphyrin/coproporphyrin ferrochelatase: H845_3068.

C5 isoprenoid biosynthesis, non-mevalonate pathway (module M00096, partly present):
(1) D-Glyceraldehyde 3-phosphate + Pyruvate <=> 1-Deoxy-D-xylulose 5-phosphate. Pyruvate + D-Glyceraldehyde 3-phosphate <=> 1-Deoxy-D-xylulose 5-phosphate + CO2 (R05636, EC 2.2.1.7). Catalysed by 1-deoxy-D-xylulose-5-phosphate synthase: H845_1778, H845_2658.
(2) 1-Deoxy-D-xylulose 5-phosphate <=> 2-C-Methyl-D-erythritol 4-phosphate. 2-C-Methyl-D-erythritol 4-phosphate + NADP+ <=> 1-Deoxy-D-xylulose 5-phosphate + NADPH + H+ (R05688, EC 1.1.1.267). Catalysed by 1-deoxy-D-xylulose-5-phosphate reductoisomerase: H845_525.
(3) 2-C-Methyl-D-erythritol 4-phosphate <=> 4-(Cytidine 5'-diphospho)-2-C-methyl-D-erythritol. 2-C-Methyl-D-erythritol 4-phosphate + CTP <=> 4-(Cytidine 5'-diphospho)-2-C-methyl-D-erythritol + Diphosphate (R05633, EC 2.7.7.60). Catalysed by 2-C-methyl-D-erythritol 4-phosphate cytidylyltransferase / 2-C-methyl-D-erythritol 2,4-cyclodiphosphate synthase: H845_425.
(4) 4-(Cytidine 5'-diphospho)-2-C-methyl-D-erythritol <=> 2-Phospho-4-(cytidine 5'-diphospho)-2-C-methyl-D-erythritol. 4-(Cytidine 5'-diphospho)-2-C-methyl-D-erythritol + ATP <=> 2-Phospho-4-(cytidine 5'-diphospho)-2-C-methyl-D-erythritol + ADP (R05634, EC 2.7.1.148). Catalysed by 4-diphosphocytidyl-2-C-methyl-D-erythritol kinase: H845_2652.
(5) 2-Phospho-4-(cytidine 5'-diphospho)-2-C-methyl-D-erythritol <=> 2-C-Methyl-D-erythritol 2,4-cyclodiphosphate. 2-Phospho-4-(cytidine 5'-diphospho)-2-C-methyl-D-erythritol <=> 2-C-Methyl-D-erythritol 2,4-cyclodiphosphate + CMP (R05637, EC 4.6.1.12). Catalysed by 2-C-methyl-D-erythritol 4-phosphate cytidylyltransferase / 2-C-methyl-D-erythritol 2,4-cyclodiphosphate synthase: H845_425.
(6) 2-C-Methyl-D-erythritol 2,4-cyclodiphosphate <=> 1-Hydroxy-2-methyl-2-butenyl 4-diphosphate. 2-C-Methyl-D-erythritol 2,4-cyclodiphosphate + 2 Reduced ferredoxin <=> 1-Hydroxy-2-methyl-2-butenyl 4-diphosphate + H2O + 2 Oxidized ferredoxin (R08689, EC 1.17.7.1). Catalysed by (E)-4-hydroxy-3-methylbut-2-enyl-diphosphate synthase: H845_1691. Alternatively: 1-Hydroxy-2-methyl-2-butenyl 4-diphosphate + H2O + Oxidized flavodoxin <=> 2-C-Methyl-D-erythritol 2,4-cyclodiphosphate + Reduced flavodoxin (R10859, EC 1.17.7.3). Catalysed by (E)-4-hydroxy-3-methylbut-2-enyl-diphosphate synthase: H845_1691.
(7) 1-Hydroxy-2-methyl-2-butenyl 4-diphosphate <=> Isopentenyl diphosphate. 1-Hydroxy-2-methyl-2-butenyl 4-diphosphate + 2 Reduced ferredoxin + 2 H+ <=> Isopentenyl diphosphate + 2 Oxidized ferredoxin + H2O (R05884, EC 1.17.7.4). Catalysed by 4-hydroxy-3-methylbut-2-en-1-yl diphosphate reductase: H845_2107.
(8) Isopentenyl diphosphate <=> Dimethylallyl diphosphate. Reaction R01123. No gene is listed for this step.

Lysine biosynthesis, DAP aminotransferase pathway, aspartate => lysine (module M00527, partly present):
(1) L-Aspartate <=> 4-Phospho-L-aspartate. Reaction R00480 (H845_1688), as in step 1 of module M00018.
(2) 4-Phospho-L-aspartate <=> L-Aspartate 4-semialdehyde. Reaction R02291 (H845_3010), as in step 2 of module M00018.
(3) L-Aspartate 4-semialdehyde <=> (2S,4S)-4-Hydroxy-2,3,4,5-tetrahydrodipicolinate. L-Aspartate 4-semialdehyde + Pyruvate <=> (2S,4S)-4-Hydroxy-2,3,4,5-tetrahydrodipicolinate + H2O (R10147, EC 4.3.3.7). Catalysed by 4-hydroxy-tetrahydrodipicolinate synthase: H845_1660.
(4) (2S,4S)-4-Hydroxy-2,3,4,5-tetrahydrodipicolinate <=> 2,3,4,5-Tetrahydrodipicolinate. 2,3,4,5-Tetrahydrodipicolinate + NAD+ + H2O <=> (2S,4S)-4-Hydroxy-2,3,4,5-tetrahydrodipicolinate + NADH + H+ (R04198, EC 1.17.1.8). Catalysed by 4-hydroxy-tetrahydrodipicolinate reductase: H845_3145. Alternatively: 2,3,4,5-Tetrahydrodipicolinate + NADP+ + H2O <=> (2S,4S)-4-Hydroxy-2,3,4,5-tetrahydrodipicolinate + NADPH + H+ (R04199, EC 1.17.1.8). Catalysed by 4-hydroxy-tetrahydrodipicolinate reductase: H845_3145.
(5) 2,3,4,5-Tetrahydrodipicolinate <=> LL-2,6-Diaminoheptanedioate. Reaction R07613. No gene is listed for this step.
(6) LL-2,6-Diaminoheptanedioate <=> meso-2,6-Diaminoheptanedioate (R02735, EC 5.1.1.7). Catalysed by diaminopimelate epimerase: H845_397.
(7) meso-2,6-Diaminoheptanedioate <=> L-Lysine. meso-2,6-Diaminoheptanedioate <=> L-Lysine + CO2 (R00451, EC 4.1.1.20). Catalysed by diaminopimelate decarboxylase: H845_1489, H845_879.

Ubiquinone biosynthesis, prokaryotes, chorismate (+ polyprenyl-PP) => ubiquinol (module M00117, partly present):
(1) Chorismate <=> 4-Hydroxybenzoate. Reaction R01302. No gene is listed for this step.
(2) 4-Hydroxybenzoate + all-trans-Polyprenyl diphosphate <=> 4-Hydroxy-3-polyprenylbenzoate. all-trans-Polyprenyl diphosphate + 4-Hydroxybenzoate <=> 4-Hydroxy-3-polyprenylbenzoate + Diphosphate (R05000, EC 2.5.1.39). Catalysed by 4-hydroxybenzoate polyprenyltransferase: H845_1750.
(3) 4-Hydroxy-3-polyprenylbenzoate <=> 2-Polyprenylphenol. 2-Polyprenylphenol + CO2 <=> 4-Hydroxy-3-polyprenylbenzoate (R04985, EC 4.1.1.98). Catalysed by flavin prenyltransferase: H845_70.
(4) 2-Polyprenylphenol <=> 2-Polyprenyl-6-hydroxyphenol. Reaction R08768. No gene is listed for this step.
(5) 2-Polyprenyl-6-hydroxyphenol <=> 2-Polyprenyl-6-methoxyphenol. 2-Polyprenyl-6-hydroxyphenol + S-Adenosyl-L-methionine <=> 2-Polyprenyl-6-methoxyphenol + S-Adenosyl-L-homocysteine (R08769, EC 2.1.1.222). Catalysed by 2-polyprenyl-6-hydroxyphenyl methylase / 3-demethylubiquinone-9 3-methyltransferase: H845_1687.
(6) 2-Polyprenyl-6-methoxyphenol <=> 2-Methoxy-6-all-trans-polyprenyl-1,4-benzoquinol. 2-Polyprenyl-6-methoxyphenol + Oxygen <=> 2-Methoxy-6-all-trans-polyprenyl-1,4-benzoquinol + H2O (R12658, EC 1.14.13.-). Catalysed by 2-octaprenyl-6-methoxyphenol hydroxylase: H845_358.
(7) 2-Methoxy-6-all-trans-polyprenyl-1,4-benzoquinol <=> 5-Methoxy-2-methyl-3-(all-trans-polyprenyl)benzene-1,4-diol. S-Adenosyl-L-methionine + 2-Methoxy-6-all-trans-polyprenyl-1,4-benzoquinol <=> S-Adenosyl-L-homocysteine + 5-Methoxy-2-methyl-3-(all-trans-polyprenyl)benzene-1,4-diol (R09737, EC 2.1.1.201). Catalysed by demethylmenaquinone methyltransferase / 2-methoxy-6-polyprenyl-1,4-benzoquinol methylase: H845_863.
(8) 5-Methoxy-2-methyl-3-(all-trans-polyprenyl)benzene-1,4-diol <=> 3-Demethylubiquinol. Reaction R12067. No gene is listed for this step.
(9) 3-Demethylubiquinol <=> Ubiquinol. S-Adenosyl-L-methionine + 3-Demethylubiquinol <=> S-Adenosyl-L-homocysteine + Ubiquinol (R12657, EC 2.1.1.64). Catalysed by 2-polyprenyl-6-hydroxyphenyl methylase / 3-demethylubiquinone-9 3-methyltransferase: H845_1687.

Siroheme biosynthesis, glutamyl-tRNA => siroheme (module M00846, partly present):
(1) L-Glutamyl-tRNA(Glu) <=> (S)-4-Amino-5-oxopentanoate. Reaction R04109. No gene is listed for this step.
(2) (S)-4-Amino-5-oxopentanoate <=> 5-Aminolevulinate. Reaction R02272. No gene is listed for this step.
(3) 5-Aminolevulinate <=> Porphobilinogen. Reaction R00036 (H845_1723), as in step 4 of module M00121.
(4) Porphobilinogen <=> Hydroxymethylbilane. Reaction R00084 (H845_581), as in step 5 of module M00121.
(5) Hydroxymethylbilane <=> Uroporphyrinogen III. Reaction R03165 (H845_582), as in step 6 of module M00121.
(6) Uroporphyrinogen III <=> Precorrin 2. 2 S-Adenosyl-L-methionine + Uroporphyrinogen III <=> 2 S-Adenosyl-L-homocysteine + Precorrin 2 (R03194, EC 2.1.1.107). Catalysed by uroporphyrin-III C-methyltransferase / precorrin-2 dehydrogenase / sirohydrochlorin ferrochelatase: H845_302.
(7) Precorrin 2 <=> Sirohydrochlorin. Precorrin 2 + NAD+ <=> Sirohydrochlorin + NADH + H+ (R03947, EC 1.3.1.76). Catalysed by uroporphyrin-III C-methyltransferase / precorrin-2 dehydrogenase / sirohydrochlorin ferrochelatase: H845_302.
(8) Sirohydrochlorin <=> Siroheme. Siroheme + 2 H+ <=> Fe2+ + Sirohydrochlorin (R02864, EC 4.99.1.4). Catalysed by uroporphyrin-III C-methyltransferase / precorrin-2 dehydrogenase / sirohydrochlorin ferrochelatase: H845_302.

Trehalose biosynthesis, D-glucose-1P => trehalose (module M00565, partly present):
(1) D-Glucose 1-phosphate <=> ADP-glucose. Reaction R00948. No gene is listed for this step.
(2) ADP-glucose <=> Amylose. ADP-glucose + Amylose <=> ADP + Amylose (R02421, EC 2.4.1.21). Catalysed by starch synthase: H845_1317.
(3) Amylose <=> Starch (R02110, EC 2.4.1.18). Catalysed by 1,4-alpha-glucan branching enzyme: H845_1318.
(4) Starch <=> Maltodextrin. Starch + n H2O <=> (n+1) Maltodextrin (R11261, EC 3.2.1.68). Catalysed by isoamylase: H845_1319.
(5) Maltodextrin <=> 1-alpha-D-[(1->4)-alpha-D-Glucosyl](n-1)-alpha-D-glucopyranoside (R01824, EC 5.4.99.15). Catalysed by (1->4)-alpha-D-glucan 1-alpha-D-glucosylmutase: H845_1323.
(6) 1-alpha-D-[(1->4)-alpha-D-Glucosyl](n-1)-alpha-D-glucopyranoside <=> alpha,alpha-Trehalose. 1-alpha-D-[(1->4)-alpha-D-Glucosyl](n-1)-alpha-D-glucopyranoside + H2O <=> alpha,alpha-Trehalose + Maltodextrin (R11256, EC 3.2.1.141). Catalysed by maltooligosyltrehalose trehalohydrolase: H845_1320, H845_1321.

Ornithine-ammonia cycle (module M00978, partly present):
(1) Ammonia <=> L-Glutamine. ATP + L-Glutamate + Ammonia <=> ADP + Orthophosphate + L-Glutamine (R00253, EC 6.3.1.2). Catalysed by glutamine synthetase: H845_1584, H845_2871, H845_92.
(2) L-Glutamine <=> Carbamoyl phosphate. 2 ATP + L-Glutamine + HCO3- + H2O <=> 2 ADP + Orthophosphate + L-Glutamate + Carbamoyl phosphate (R00575, EC 6.3.5.5). Catalysed by carbamoyl-phosphate synthase large subunit: H845_2174; carbamoyl-phosphate synthase small subunit: H845_2173.
(3) Carbamoyl phosphate <=> L-Citrulline. Carbamoyl phosphate + L-Ornithine <=> Orthophosphate + L-Citrulline (R01398, EC 2.1.3.3). Catalysed by ornithine carbamoyltransferase: H845_2511.
(4) L-Citrulline <=> N-(L-Arginino)succinate. ATP + L-Citrulline + L-Aspartate <=> AMP + Diphosphate + N-(L-Arginino)succinate (R01954, EC 6.3.4.5). Catalysed by argininosuccinate synthase: H845_1781.
(5) N-(L-Arginino)succinate <=> L-Arginine. N-(L-Arginino)succinate <=> Fumarate + L-Arginine (R01086, EC 4.3.2.1). Catalysed by argininosuccinate lyase: H845_882.
(6) L-Arginine <=> CO2 + Ammonia. Reaction R13308. No gene is listed for this step.

Pantothenate biosynthesis, valine/L-aspartate => pantothenate (module M00119, partly present):
(1) L-Valine <=> 3-Methyl-2-oxobutanoic acid. Reaction R01214 (H845_2978, H845_3181), as in step 5 of module M00019.
(2) 3-Methyl-2-oxobutanoic acid <=> 2-Dehydropantoate. 5,10-Methylenetetrahydrofolate + 3-Methyl-2-oxobutanoic acid + H2O <=> Tetrahydrofolate + 2-Dehydropantoate (R01226, EC 2.1.2.11). Catalysed by 3-methyl-2-oxobutanoate hydroxymethyltransferase: H845_195.
(3) 2-Dehydropantoate <=> (R)-Pantoate. (R)-Pantoate + NADP+ <=> 2-Dehydropantoate + NADPH + H+ (R02472, EC 1.1.1.169). Catalysed by 2-dehydropantoate 2-reductase: H845_3733.
(4) New starting compound: L-Aspartate <=> beta-Alanine. Reaction R00489. No gene is listed for this step.
(5) (R)-Pantoate + beta-Alanine <=> Pantothenate. ATP + (R)-Pantoate + beta-Alanine <=> AMP + Diphosphate + Pantothenate (R02473, EC 6.3.2.1). Catalysed by pantoate--beta-alanine ligase: H845_303.

Phenylalanine biosynthesis, chorismate => phenylpyruvate => phenylalanine (module M00024, partly present):
(1) Chorismate <=> Prephenate (R01715, EC 5.4.99.5). Catalysed by chorismate mutase: H845_1802.
(2) Prephenate <=> Phenylpyruvate. Prephenate <=> Phenylpyruvate + H2O + CO2 (R01373, EC 4.2.1.51). Catalysed by prephenate dehydratase: H845_1659.
(3) Phenylpyruvate <=> L-Phenylalanine. L-Phenylalanine + 2-Oxoglutarate <=> Phenylpyruvate + L-Glutamate (R00694, EC 2.6.1.1, 2.6.1.9). Catalysed by aspartate aminotransferase: H845_1427, H845_2119, H845_2120; histidinol-phosphate aminotransferase: H845_1152, H845_2913.

C10-C20 isoprenoid biosynthesis, bacteria (module M00364, partly present):
(1) Dimethylallyl diphosphate + Isopentenyl diphosphate <=> Geranyl diphosphate. Dimethylallyl diphosphate + Isopentenyl diphosphate <=> Diphosphate + Geranyl diphosphate (R01658, EC 2.5.1.1). Catalysed by farnesyl diphosphate synthase: H845_1777.
(2) Geranyl diphosphate + Isopentenyl diphosphate <=> trans,trans-Farnesyl diphosphate. Geranyl diphosphate + Isopentenyl diphosphate <=> Diphosphate + trans,trans-Farnesyl diphosphate (R02003, EC 2.5.1.10). Catalysed by farnesyl diphosphate synthase: H845_1777.
(3) trans,trans-Farnesyl diphosphate + Isopentenyl diphosphate <=> Geranylgeranyl diphosphate. Reaction R02061. No gene is listed for this step.

Further reactions:
Geranylgeranyl diphosphate <=> Prephytoene diphosphate. 2 Geranylgeranyl diphosphate <=> Diphosphate + Prephytoene diphosphate (R02065, EC 2.5.1.32). Catalysed by 15-cis-phytoene synthase: H845_509.
Prephytoene diphosphate <=> 15-cis-Phytoene. Prephytoene diphosphate <=> Diphosphate + 15-cis-Phytoene (R04218, EC 2.5.1.32). Catalysed by 15-cis-phytoene synthase: H845_509.
trans-Anhydromevalonate 5-phosphate <=> Isopentenyl phosphate. trans-Anhydromevalonate 5-phosphate <=> Isopentenyl phosphate + CO2 (R12895, EC 4.1.1.126). Catalysed by flavin prenyltransferase: H845_70.
2-Phosphoglycolate <=> Glycolate. 2-Phosphoglycolate + H2O <=> Glycolate + Orthophosphate (R01334, EC 3.1.3.18). Catalysed by phosphoglycolate phosphatase: H845_651, H845_870.
Hydrogen peroxide <=> Oxygen. 2 Hydrogen peroxide <=> Oxygen + 2 H2O (R00009, EC 1.11.1.6). Catalysed by catalase: H845_1074, H845_1280.
Glycine <=> L-Serine. 5,10-Methylenetetrahydrofolate + Glycine + H2O <=> Tetrahydrofolate + L-Serine (R00945, EC 2.1.2.1). Catalysed by glycine hydroxymethyltransferase: H845_1722.
Hydroxypyruvate <=> D-Glycerate. D-Glycerate + NAD+ <=> Hydroxypyruvate + NADH + H+ (R01388, EC 1.1.1.81). Catalysed by glyoxylate/hydroxypyruvate reductase: H845_837.
Hydroxypyruvate <=> D-Glycerate. D-Glycerate + NADP+ <=> Hydroxypyruvate + NADPH + H+ (R01392, EC 1.1.1.79, 1.1.1.81). Catalysed by glyoxylate/hydroxypyruvate reductase: H845_837.
Glycine <=> Ammonia. Glycine + Tetrahydrofolate + NAD+ <=> 5,10-Methylenetetrahydrofolate + Ammonia + CO2 + NADH + H+ (R01221, EC 1.4.1.27). Catalysed by glycine cleavage system P protein (glycine dehydrogenase): H845_389; dihydrolipoyl dehydrogenase: H845_1898, H845_3001; glycine cleavage system T protein (aminomethyltransferase): H845_387, H845_64, H845_66; glycine cleavage system H protein: H845_388.
Demethylmenaquinol <=> Menaquinol. Demethylmenaquinol + S-Adenosyl-L-methionine <=> Menaquinol + S-Adenosyl-L-homocysteine (R09736, EC 2.1.1.163). Catalysed by demethylmenaquinone methyltransferase / 2-methoxy-6-polyprenyl-1,4-benzoquinol methylase: H845_863.
D-Fructose 6-phosphate <=> D-Mannose 6-phosphate. D-Mannose 6-phosphate <=> D-Fructose 6-phosphate (R00772, EC 5.3.1.8). Catalysed by mannose-1-phosphate guanylyltransferase / mannose-6-phosphate isomerase: H845_2760, H845_308, H845_821.
D-Mannose 6-phosphate <=> D-Mannose 1-phosphate (R01818, EC 5.4.2.8). Catalysed by phosphomannomutase: H845_1365, H845_1678.
D-Mannose 1-phosphate <=> GDP-mannose. GTP + D-Mannose 1-phosphate <=> Diphosphate + GDP-mannose (R00885, EC 2.7.7.13). Catalysed by mannose-1-phosphate guanylyltransferase / mannose-6-phosphate isomerase: H845_2760, H845_308, H845_821.
Glycine <=> 5-Aminolevulinate. Succinyl-CoA + Glycine <=> 5-Aminolevulinate + CoA + CO2 (R00830, EC 2.3.1.37). Catalysed by 5-aminolevulinate synthase: H845_406.
Anthraniloyl-CoA <=> 2-Methylquinolin-4-ol. Anthraniloyl-CoA + 2 Malonyl-CoA <=> 2-Methylquinolin-4-ol + 3 CO2 + 3 CoA (R12049, EC 2.3.1.-). Catalysed by acyl carrier protein: H845_906, H845_920.
Indoleglycerol phosphate <=> Indole. Indoleglycerol phosphate <=> Indole + D-Glyceraldehyde 3-phosphate (R02340, EC 4.2.1.20). Catalysed by tryptophan synthase alpha chain: H845_3125; tryptophan synthase beta chain: H845_3124.
L-Methionine <=> S-Adenosyl-L-methionine. Orthophosphate + Diphosphate + S-Adenosyl-L-methionine <=> ATP + L-Methionine + H2O (R00177, EC 2.5.1.6). Catalysed by S-adenosylmethionine synthetase: H845_3144.
L-Tryptophan <=> Tryptamine. L-Tryptophan <=> Tryptamine + CO2 (R00685, EC 4.1.1.105, 4.1.1.28). Catalysed by aromatic-L-amino-acid/L-tryptophan decarboxylase: H845_1669.
Acetyl-CoA + Oxaloacetate <=> Citrate. Citrate + CoA <=> Acetyl-CoA + H2O + Oxaloacetate (R00351, EC 2.3.3.1, 2.3.3.5). Catalysed by citrate synthase: H845_1804; 2-methylcitrate synthase: H845_1604.
Citrate <=> cis-Aconitate. Citrate <=> cis-Aconitate + H2O (R01325, EC 4.2.1.3). Catalysed by aconitate hydratase A / 2-methylisocitrate dehydratase: H845_3051.
cis-Aconitate <=> Isocitrate. Isocitrate <=> cis-Aconitate + H2O (R01900, EC 4.2.1.3). Catalysed by aconitate hydratase A / 2-methylisocitrate dehydratase: H845_3051.
L-Arogenate <=> L-Tyrosine. L-Arogenate + NAD+ <=> L-Tyrosine + CO2 + NADH + H+ (R00732, EC 1.3.1.43). Catalysed by cyclohexadieny/prephenate dehydrogenase: H845_3222.
L-Arogenate <=> L-Phenylalanine. L-Arogenate <=> L-Phenylalanine + H2O + CO2 (R00691, EC 4.2.1.51). Catalysed by prephenate dehydratase: H845_1659.
L-Glutamate + L-Cysteine => gamma-L-Glutamyl-L-cysteine. ATP + L-Glutamate + L-Cysteine <=> ADP + Orthophosphate + gamma-L-Glutamyl-L-cysteine (R00894, EC 6.3.2.2). Catalysed by glutamate---cysteine ligase: H845_1748.
trans,trans-Farnesyl diphosphate <=> di-trans,poly-cis-Undecaprenyl diphosphate. trans,trans-Farnesyl diphosphate + 8 Isopentenyl diphosphate <=> di-trans,poly-cis-Undecaprenyl diphosphate + 8 Diphosphate (R06447, EC 2.5.1.31). Catalysed by undecaprenyl diphosphate synthase: H845_523.
trans,trans-Farnesyl diphosphate <=> all-trans-Octaprenyl diphosphate. trans,trans-Farnesyl diphosphate + 5 Isopentenyl diphosphate <=> all-trans-Octaprenyl diphosphate + 5 Diphosphate (R09248, EC 2.5.1.90). Catalysed by octaprenyl-diphosphate synthase: H845_1808.
Acyl-carrier protein + Malonyl-CoA <=> Malonyl-[acyl-carrier protein]. Malonyl-CoA + Acyl-carrier protein <=> CoA + Malonyl-[acyl-carrier protein] (R01626, EC 2.3.1.39). Catalysed by [acyl-carrier-protein] S-malonyltransferase: H845_904.
Acetyl-CoA <=> Malonyl-CoA. ATP + Acetyl-CoA + HCO3- <=> ADP + Orthophosphate + Malonyl-CoA (R00742, EC 6.4.1.2). Catalysed by acetyl-CoA carboxylase, biotin carboxylase subunit: H845_1435, H845_3060; acetyl-CoA carboxylase carboxyl transferase subunit alpha: H845_499; acetyl-CoA carboxylase carboxyl transferase subunit beta: H845_3126; acetyl-CoA carboxylase biotin carboxyl carrier protein: H845_1434, H845_1436, H845_3059.
Acetaldehyde <=> Acetate. Acetaldehyde + NAD+ + H2O <=> Acetate + NADH + H+ (R00710, EC 1.2.1.3). Catalysed by aldehyde dehydrogenase (NAD+): H845_1157.
Acetate <=> Acetyl-CoA. ATP + Acetate + CoA <=> AMP + Diphosphate + Acetyl-CoA (R00235, EC 6.2.1.1). Catalysed by acetyl-CoA synthetase: H845_1606.
